One subsystem of SRR9206489.asm1 (Gibbons-Lab/2021_microbiome_course_data), a genome-scale metabolic model of an organism or community that the file does not name: 3 reactions and 4 genes.
The model file names no subsystems; reactions are grouped by the subsystem or pathway that their identifiers have in BiGG, VMH, KEGG or MetaCyc, so a group may be only a fragment of its pathway.

1. Anthranilate synthase 2, EC 4.1.3.27
   Chorismate + Ammonium -> Anthranilate + H2O + H+ + Pyruvate  (cytosol)
   Genes: k141_14_46 or k141_14_47 or (k141_14_46 and k141_14_47)

2. L-Arogenate hydro-lyase, EC 4.2.1.51, 4.2.1.91
   L-Arogenate -> CO2 + H2O + L-Phenylalanine  (cytosol)
   Genes: k141_47_102

3. Quinate dehydrogenase  NADP
   NADP+ + Quinate <-> 3-Dehydroquinate + H+ + NADPH  (cytosol)
   Genes: k141_105_123

Subsystem: Phenylalanine, tyrosine and tryptophan biosynthesis